iTgon (maureencarey/paradigm): ROS Detoxification
Organism: an organism or community that the file does not name
4 reactions.
The model file names no subsystems; reactions are grouped by the subsystem or pathway that their identifiers have in BiGG, VMH, KEGG or MetaCyc, so a group may be only a fragment of its pathway.

reaction | equation | compartment | EC | gene rule | PMID
CATm: Catalase | 2 Hydrogen peroxide => 2 H2O + O2 | mitochondrion | 1.11.1.21, 1.11.1.6 | - | -
SPODMm: Superoxide dismutase | 2 H+ + 2 Superoxide anion => Hydrogen peroxide + O2 | mitochondrion | 1.15.1.1 | - | -
CAT: Catalase | 2 Hydrogen peroxide => 2 H2O + O2 | cytoplasm | 1.11.1.21, 1.11.1.6 | - | -
SPODM: Superoxide dismutase | 2 H+ + 2 Superoxide anion => Hydrogen peroxide + O2 | cytoplasm | 1.15.1.1 | - | -